BC05_53 (blhansen/GEM_method_review): Fructose and mannose metabolism
Organism: an organism or community that the file does not name
7 reactions and 11 genes.
The model file names no subsystems; reactions are grouped by the subsystem or pathway that their identifiers have in BiGG, VMH, KEGG or MetaCyc, so a group may be only a fragment of its pathway.

1. Fucokinase (FK), EC 2.7.1.52
   ATP(4-) + L-fucose → ADP(3-) + L-fucopyranose 1-phosphate + H+  (cytoplasm)
   Genes: HGNC:29500

2. fucose-1-phosphate guanylyltransferase (F1PGT), EC 2.7.7.30
   L-fucopyranose 1-phosphate + GTP(4-) + H+ ⇌ GDP-L-fucose(2-) + diphosphate(3-)  (cytoplasm)
   Genes: HGNC:19661 or HGNC:3825

3. aldose reductase (SBTR), EC 1.1.1.19, 1.1.1.2, 1.1.1.21
   D-glucopyranose + H+ + NADPH(4-) → NADP(3-) + sorbitol  (cytoplasm)
   Genes: HGNC:380 or HGNC:381 or HGNC:389

4. sorbitol dehydrogenase (SBTD_D2), EC 1.1.1.14, 1.1.1.15
   NAD(1-) + sorbitol → D-fructose + H+ + NADH(2-)  (cytoplasm)
   Genes: HGNC:11184

5. ketohexokinase (KHK), EC 2.7.1.3
   ATP(4-) + D-fructose → ADP(3-) + keto-D-fructose 1-phosphate + H+  (cytoplasm)
   Genes: HGNC:6315

6. D-Fructose 1-phosphate D-glyceraldehyde-3-phosphate-lyase (FBA2), EC 4.1.2.13
   keto-D-fructose 1-phosphate ⇌ glycerone phosphate(2-) + D-glyceraldehyde  (cytoplasm)
   Genes: HGNC:414 or HGNC:417 or HGNC:418

7. triokinase (TRIOK), EC 2.7.1.28
   ATP(4-) + D-glyceraldehyde → ADP(3-) + glyceraldehyde 3-phosphate(2-) + H+  (cytoplasm)